One subsystem of Bacillota_E_sp_3 (MetabioinfomicsLab/Sanguineti_2025_code), a genome-scale metabolic model of an organism or community that the file does not name: 4 reactions and 2 genes.

- H2O + ATP => ADP + Phosphate + H+ in the cytosol. ATP phosphohydrolase (protein-secreting) (EC 3.6.3.3), encoded by mca_mca_bin_173119_contig_53402_1796_51 or mca_mca_bin_173119_contig_95932_2200_1274. KEGG R00086; MetaNetX MNXR96131.
- Prenol-45n teichoic acid + Peptidoglycan polymer (n-1 subunits) <=> H+ + Undecaprenylphosphate + glycerol teichoic acid (n=45), linked, unsubstituted in the cytosol. Teichoic acid (unsubstituted) export (EC 3.6.3.40, 7.5.2.4), encoded by mca_mca_bin_173119_contig_95932_2200_1274.
- Peptidoglycan polymer (n-1 subunits) + Prenol-45n teichoic acid-glucose substituted <=> H+ + Undecaprenylphosphate + glycerol teichoic acid (n=45), linked, glucose substituted in the cytosol. Teichoic acid (glucose substituted) export (EC 3.6.3.40, 7.5.2.4), encoded by mca_mca_bin_173119_contig_95932_2200_1274.
- Peptidoglycan polymer (n-1 subunits) + Prenol-45n teichoic acid-alanine substituted <=> H+ + Undecaprenylphosphate + glycerol teichoic acid (n=45), linked, D-ala substituted in the cytosol. Teichoic acid (D-alanine substituted) export (EC 3.6.3.40, 7.5.2.4), encoded by mca_mca_bin_173119_contig_95932_2200_1274.

Subsystem: poly(glycerol phosphate) wall teichoic acid biosynthesis